KBase model GCF_000013005.1: Ubiquinone and other terpenoid-quinone biosynthesis
Organism: Erythrobacter litoralis HTCC2594
14 reactions and 10 genes.
The model file names no subsystems; reactions are grouped by the subsystem or pathway that their identifiers have in BiGG, VMH, KEGG or MetaCyc, so a group may be only a fragment of its pathway.

1. solanesyl-diphosphate:4-hydroxybenzoate nonaprenyltransferase, EC 2.5.1.39
   4-Hydroxybenzoate + Solanesyl diphosphate ⇌ PPi + H+ + Nonaprenyl-4-hydroxybenzoate  (cytosol)
   Genes: EL2594_RS02890

2. L-Tyrosine:2-oxoglutarate aminotransferase, EC 2.6.1.1, 2.6.1.5, 2.6.1.57
   2-Oxoglutarate + L-Tyrosine ⇌ L-Glutamate + p-hydroxyphenylpyruvate  (cytosol)
   Genes: (EL2594_RS10050 and EL2594_RS04070 and EL2594_RS00130 and EL2594_RS14860) or EL2594_RS11230

3. 4-Hydroxyphenylpyruvate:oxygen oxidoreductase (hydroxylating,decarboxylating), EC 1.13.11.27
   O2 + p-hydroxyphenylpyruvate ⇌ CO2 + Homogentisate  (cytosol)
   Genes: EL2594_RS06355

4. all-trans-octaprenyl-diphosphate:4-hydroxybenzoate 3-octaprenyltransferase, EC 2.5.1.-, 2.5.1.39
   4-Hydroxybenzoate + Farnesylfarnesylgeraniol → PPi + H+ + 3-Octaprenyl-4-hydroxybenzoate  (cytosol)
   Genes: EL2594_RS02890

5. 3-octaprenyl-4-hydroxybenzoate carboxy-lyase, EC 4.1.1.-
   H+ + 3-Octaprenyl-4-hydroxybenzoate → CO2 + 2-Octaprenylphenol  (cytosol)

6. rxn03394, EC 1.14.13.-
   NADPH + O2 + H+ + 2-Octaprenylphenol → H2O + NADP + 2-Octaprenyl-6-hydroxyphenol  (cytosol)
   Genes: EL2594_RS10410

7. S-adenosyl-L-methionine:3-(all-trans-octaprenyl)benzene-1,2-diol 2-O-methyltransferase, EC 2.1.1.222
   S-Adenosyl-L-methionine + 2-Octaprenyl-6-hydroxyphenol ⇌ S-Adenosyl-homocysteine + H+ + 2-Octaprenyl-6-methoxyphenol  (cytosol)
   Genes: EL2594_RS14305

8. 3-demethylubiquinone-9 3-o-methyltransferase, EC 2.1.1.64
   S-Adenosyl-L-methionine + 2-Octaprenyl-3-methyl-5-hydroxy-6-methoxy-1,4-benzoquinone ⇌ S-Adenosyl-homocysteine + H+ + Ubiquinone-8  (cytosol)
   Genes: EL2594_RS14305

9. rxn03397_c0, EC 2.1.1.201
   S-Adenosyl-L-methionine + 2-Octaprenyl-6-methoxy-1,4-benzoquinone → S-Adenosyl-homocysteine + H+ + 2-Octaprenyl-3-methyl-6-methoxy-1,4-benzoquinone  (cytosol)

10. 2-Octaprenyl-3-methyl-6-methoxy-1,4-benzoquinone ,NADPH2:oxygen oxidoreductase, EC 1.14.13.-
   NADPH + O2 + H+ + 2-Octaprenyl-3-methyl-6-methoxy-1,4-benzoquinone → H2O + NADP + 2-Octaprenyl-3-methyl-5-hydroxy-6-methoxy-1,4-benzoquinone  (cytosol)
   Genes: EL2594_RS13040

11. Chorismate hydroxymutase, EC 5.4.4.2, 5.4.99.6
   Chorismate → Isochorismate  (cytosol)

12. (1R,6R)-6-hydroxy-2-succinylcyclohexa-2,4-diene-1-carboxylate hydrolyase (2-succinylbenzoate-forming), EC 4.2.1.113
   SHCHC → H2O + Succinylbenzoate  (cytosol)

13. O-Succinylbenzoate:CoA ligase (AMP-forming), EC 6.2.1.26
   ATP + CoA + Succinylbenzoate → PPi + AMP + H+ + Succinylbenzoyl-CoA  (cytosol)

14. O-Succinylbenzoyl-CoA 1,4-dihydroxy-2-naphthoate-lyase, EC 4.1.3.36
   Succinylbenzoyl-CoA → CoA + 1-4-Dihydroxy-2-naphthoate  (cytosol)

Genes: EL2594_RS14305, EL2594_RS02890, EL2594_RS10050, EL2594_RS04070, EL2594_RS00130, EL2594_RS14860, EL2594_RS11230, EL2594_RS13040, EL2594_RS06355, EL2594_RS10410